SRR9206137.asm1 (Gibbons-Lab/2021_microbiome_course_data): Cell Envelope Biosynthesis
Organism: an organism or community that the file does not name
43 reactions and 32 genes.
The model file names no subsystems; reactions are grouped by the subsystem or pathway that their identifiers have in BiGG, VMH, KEGG or MetaCyc, so a group may be only a fragment of its pathway.

1. 3-hydroxyacyl-[acyl-carrier-protein] dehydratase (n-C8:0) (3HAD80), EC 2.3.1.-, 2.3.1.85, 2.3.1.86, 4.2.1.58, 4.2.1.59, 4.2.1.61
   (R)-3-Hydroxyoctanoyl-[acyl-carrier protein] → H2O + Trans-Oct-2-enoyl-[acyl-carrier protein]  (cytosol)
   Genes: k141_16_10
   KEGG R04537; MetaNetX MNXR94888

2. Enoyl-[acyl-carrier-protein] reductase (NADH) (n-C8:0) (EAR80x), EC 2.3.1.-
   H+ + NADH + Trans-Oct-2-enoyl-[acyl-carrier protein] → NAD+ + Octanoyl-ACP (n-C8:0ACP)  (cytosol)
   Genes: k141_7_14
   MetaNetX MNXR97867

3. Fatty-acyl-ACP hydrolase (FA80ACPHi), EC 3.1.2.21
   H2O + Octanoyl-ACP (n-C8:0ACP) → Acyl carrier protein + H+ + Octanoate (n-C8:0)  (cytosol)
   MetaNetX MNXR99125

4. Acyl-[acyl-carrier-protein] synthetase  (n-C14:1) (AACPS2), EC 6.2.1.20
   Acyl carrier protein + ATP + Tetradecenoate (n-C14:1) → AMP + Diphosphate + Cis-tetradec-7-enoyl-[acyl-carrier protein] (n-C14:1)  (cytosol)
   Genes: k141_155_68 or k141_26_74 or (k141_155_68 and k141_35_19)
   MetaNetX MNXR95141

5. Acyl-[acyl-carrier-protein] synthetase  (n-C16:1) (AACPS4)
   Acyl carrier protein + ATP + Hexadecenoate (n-C16:1) → AMP + Cis-hexadec-9-enoyl-[acyl-carrier protein] (n-C16:1) + Diphosphate  (cytosol)
   Genes: k141_155_68 or k141_26_74 or (k141_155_68 and k141_35_19)
   MetaNetX MNXR95143

6. Acyl-[acyl-carrier-protein] synthetase  (n-C12:0) (AACPS7), EC 6.2.1.
   Acyl carrier protein + ATP + Dodecanoate (n-C12:0) → AMP + Dodecanoyl-ACP (n-C12:0ACP) + Diphosphate  (cytosol)
   Genes: k141_155_68 or k141_26_74 or (k141_155_68 and k141_35_19)
   MetaNetX MNXR95146

7. Acyl-[acyl-carrier-protein] synthetase  (n-C8:0) (AACPS9), EC 6.2.1.
   Acyl carrier protein + ATP + Octanoate (n-C8:0) → AMP + Octanoyl-ACP (n-C8:0ACP) + Diphosphate  (cytosol)
   Genes: k141_155_68 or k141_26_74 or (k141_155_68 and k141_35_19)
   MetaNetX MNXR95148

8. D-alanine-D-alanine ligase (reversible) (ALAALAr), EC 6.3.2.4
   2 D-Alanine + ATP ⇌ ADP + D-Alanyl-D-alanine + H+ + Phosphate  (cytosol)
   Genes: k141_62_6
   Rhea 11224, 11225; KEGG R01150; MetaNetX MNXR95678

9. UDP-N-acetylmuramoyl-L-alanyl-D-glutamyl-meso-2,6-diaminopimeloyl-D-alanyl-D-alanine synthetase (UGMDDS), EC 6.3.2.10
   D-Alanyl-D-alanine + ATP + UDP-N-acetylmuramoyl-L-alanyl-D-gamma-glutamyl-meso-2,6-diaminopimelate → ADP + H+ + Phosphate + UDP-N-acetylmuramoyl-L-alanyl-D-glutamyl-meso-2,6-diaminopimeloyl-D-alanyl-D-alanine  (cytosol)
   Genes: k141_62_49
   MetaNetX MNXR105094

10. Phospho-N-acetylmuramoyl-pentapeptide-transferase (meso-2,6-diaminopimelate) (PAPPT3), EC 2.7.8.13
   Undecaprenyl phosphate + UDP-N-acetylmuramoyl-L-alanyl-D-glutamyl-meso-2,6-diaminopimeloyl-D-alanyl-D-alanine → Undecaprenyl-diphospho-N-acetylmuramoyl-L-alanyl-D-glutamyl-meso-2,6-diaminopimeloyl-D-alanyl-D-alanine + UMP  (cytosol)
   Genes: k141_144_9
   MetaNetX MNXR102373

11. UDP-N-acetylglucosamine-N-acetylmuramyl-(pentapeptide)pyrophosphoryl-undecaprenol N-acetylglucosamine transferase (UAGPT3), EC 2.4.1.227
   UDP-N-acetyl-D-glucosamine + Undecaprenyl-diphospho-N-acetylmuramoyl-L-alanyl-D-glutamyl-meso-2,6-diaminopimeloyl-D-alanyl-D-alanine → H+ + Undecaprenyl-diphospho-N-acetylmuramoyl-(N-acetylglucosamine)-L-ala-D-glu-meso-2,6-diaminopimeloyl-D-ala-D-ala + UDP  (cytosol)
   Genes: k141_144_6
   Rhea 31227, 31228; KEGG R05032, R06174; MetaNetX MNXR139325

12. Fatty-acid-CoA ligase (decanoate transport via vectoral Co-A coupling) (FACOAL100t2pp)
   ATP [cytosol] + CoA [cytosol] + Decanoate (n-C10:0) [periplasm] + H+ [periplasm] → AMP [cytosol] + Decanoyl-CoA (n-C10:0CoA) [cytosol] + H+ [cytosol] + Diphosphate [cytosol]
   Genes: k141_25_6 or k141_26_74 or k141_91_47 or k141_94_88
   MetaNetX MNXR99142

13. Fatty-acid-CoA thioesterase (decanoate) (FACOAE100), EC 3.1.2.2
   Decanoyl-CoA (n-C10:0CoA) + H2O → CoA + Decanoate (n-C10:0) + H+  (cytosol)
   MetaNetX MNXR99127

14. Fatty-acid-CoA ligase (dodecanoate transport via vectoral Co-A coupling) (FACOAL120t2pp)
   ATP [cytosol] + CoA [cytosol] + Dodecanoate (n-C12:0) [periplasm] + H+ [periplasm] → AMP [cytosol] + Dodecanoyl-CoA (n-C12:0CoA) [cytosol] + H+ [cytosol] + Diphosphate [cytosol]
   Genes: k141_25_6 or k141_26_74 or k141_91_47 or k141_94_88
   MetaNetX MNXR99144

15. Fatty-acid-CoA thioesterase (dodecanoate) (FACOAE120), EC 3.1.2.2
   Dodecanoyl-CoA (n-C12:0CoA) + H2O → CoA + Dodecanoate (n-C12:0) + H+  (cytosol)
   MetaNetX MNXR99128

16. Fatty-acid-CoA ligase (tetradecanoate transport via vectoral Co-A coupling) (FACOAL140t2pp)
   ATP [cytosol] + CoA [cytosol] + H+ [periplasm] + Tetradecanoate (n-C14:0) [periplasm] → AMP [cytosol] + H+ [cytosol] + Diphosphate [cytosol] + Tetradecanoyl-CoA (n-C14:0CoA) [cytosol]
   Genes: k141_25_6 or k141_26_74 or k141_91_47 or k141_94_88
   MetaNetX MNXR99147

17. Fatty-acid-CoA thioesterase (tetradecanoate) (FACOAE140), EC 3.1.2.2
   H2O + Tetradecanoyl-CoA (n-C14:0CoA) → CoA + H+ + Tetradecanoate (n-C14:0)  (cytosol)
   MetaNetX MNXR99129

18. Fatty-acid-CoA ligase (tetradecenoate transport via vectoral Co-A coupling) (FACOAL141t2pp)
   ATP [cytosol] + CoA [cytosol] + H+ [periplasm] + Tetradecenoate (n-C14:1) [periplasm] → AMP [cytosol] + H+ [cytosol] + Diphosphate [cytosol] + Tetradecenoyl-CoA (n-C14:1CoA) [cytosol]
   Genes: k141_25_6 or k141_26_74 or k141_91_47 or k141_94_88
   MetaNetX MNXR99149

19. Fatty-acid-CoA thioesterase (tetradecenoate) (FACOAE141)
   H2O + Tetradecenoyl-CoA (n-C14:1CoA) → CoA + H+ + Tetradecenoate (n-C14:1)  (cytosol)
   MetaNetX MNXR99130

20. Fatty-acid-CoA ligase (hexadecanoate transport via vectoral Co-A coupling) (FACOAL160t2pp)
   ATP [cytosol] + CoA [cytosol] + H+ [periplasm] + Hexadecanoate (n-C16:0) [periplasm] → AMP [cytosol] + H+ [cytosol] + Palmitoyl-CoA (n-C16:0CoA) [cytosol] + Diphosphate [cytosol]
   Genes: k141_25_6 or k141_26_74 or k141_91_47 or k141_94_88
   Rhea 51716, 51717; MetaNetX MNXR99155

21. Fatty-acid-CoA thioesterase (hexadecanoate) (FACOAE160), EC 3.1.2.2, 3.1.2.22
   H2O + Palmitoyl-CoA (n-C16:0CoA) → CoA + H+ + Hexadecanoate (n-C16:0)  (cytosol)
   Rhea 16645, 16646; KEGG R01274; MetaNetX MNXR99131

22. Fatty-acid-CoA ligase (hexadecenoate transport via vectoral Co-A coupling) (FACOAL161t2pp)
   ATP [cytosol] + CoA [cytosol] + H+ [periplasm] + Hexadecenoate (n-C16:1) [periplasm] → AMP [cytosol] + H+ [cytosol] + Hexadecenoyl-CoA (n-C16:1CoA) [cytosol] + Diphosphate [cytosol]
   Genes: k141_25_6 or k141_26_74 or k141_91_47 or k141_94_88
   MetaNetX MNXR99158

23. Fatty-acid-CoA thioesterase (hexadecenoate) (FACOAE161)
   H2O + Hexadecenoyl-CoA (n-C16:1CoA) → CoA + H+ + Hexadecenoate (n-C16:1)  (cytosol)
   MetaNetX MNXR99132

24. Fatty-acid-CoA ligase (octadecanoate transport via vectoral Co-A coupling) (FACOAL180t2pp)
   ATP [cytosol] + CoA [cytosol] + H+ [periplasm] + Octadecanoate (n-C18:0) [periplasm] → AMP [cytosol] + H+ [cytosol] + Diphosphate [cytosol] + Stearoyl-CoA (n-C18:0CoA) [cytosol]
   Genes: k141_25_6 or k141_26_74 or k141_91_47 or k141_94_88
   Rhea 51720, 51721; MetaNetX MNXR99167

25. Fatty-acid-CoA ligase (octadecenoate transport via vectoral Co-A coupling) (FACOAL181t2pp)
   ATP [cytosol] + CoA [cytosol] + H+ [periplasm] + Octadecenoate (n-C18:1) [periplasm] → AMP [cytosol] + H+ [cytosol] + Octadecenoyl-CoA (n-C18:1CoA) [cytosol] + Diphosphate [cytosol]
   Genes: k141_25_6 or k141_26_74 or k141_91_47 or k141_94_88
   MetaNetX MNXR99173

26. Fatty-acid-CoA thioesterase (octadecenoate) (FACOAE181)
   H2O + Octadecenoyl-CoA (n-C18:1CoA) → CoA + H+ + Octadecenoate (n-C18:1)  (cytosol)
   MetaNetX MNXR99134

27. Fatty-acid-CoA ligase (hexanoate transport via vectoral Co-A coupling) (FACOAL60t2pp)
   ATP [cytosol] + CoA [cytosol] + H+ [periplasm] + Hexanoate (n-C6:0) [periplasm] → AMP [cytosol] + H+ [cytosol] + Hexanoyl-CoA (n-C6:0CoA) [cytosol] + Diphosphate [cytosol]
   Genes: k141_25_6 or k141_26_74 or k141_91_47 or k141_94_88
   MetaNetX MNXR99204

28. Fatty-acid-CoA ligase (octanoate transport via vectoral Co-A coupling) (FACOAL80t2pp)
   ATP [cytosol] + CoA [cytosol] + H+ [periplasm] + Octanoate (n-C8:0) [periplasm] → AMP [cytosol] + H+ [cytosol] + Octanoyl-CoA (n-C8:0CoA) [cytosol] + Diphosphate [cytosol]
   Genes: k141_25_6 or k141_26_74 or k141_91_47 or k141_94_88
   Rhea 51824, 51825; MetaNetX MNXR99206

29. Glucosamine-1-phosphate N-acetyltransferase (G1PACT), EC 2.3.1.157, 2.3.1.4
   Acetyl-CoA + D-Glucosamine 1-phosphate → N-Acetyl-D-glucosamine 1-phosphate + CoA + H+  (cytosol)
   Genes: k141_18_59 or k141_30_39 or k141_65_124 or k141_7_134
   MetaNetX MNXR99841

30. UDP-N-acetylglucosamine diphosphorylase (UAGDP), EC 2.7.7.23
   N-Acetyl-D-glucosamine 1-phosphate + H+ + UTP → Diphosphate + UDP-N-acetyl-D-glucosamine  (cytosol)
   Genes: k141_18_59 or k141_30_39 or k141_65_124 or k141_7_134
   MetaNetX MNXR105033

31. UDP-N-acetylglucosamine 1-carboxyvinyltransferase (UAGCVT), EC 2.5.1.7
   Phosphoenolpyruvate + UDP-N-acetyl-D-glucosamine → Phosphate + UDP-N-acetyl-3-O-(1-carboxyvinyl)-D-glucosamine  (cytosol)
   Genes: k141_87_36
   Rhea 18681, 18682; KEGG R00660; MetaNetX MNXR105032

32. UDP-N-acetylenolpyruvoylglucosamine reductase (UAPGR), EC 1.3.1.98
   H+ + NADPH + UDP-N-acetyl-3-O-(1-carboxyvinyl)-D-glucosamine → NADP+ + UDP-N-acetylmuramate  (cytosol)
   Genes: k141_65_12
   Rhea 12248, 12249; KEGG R03192; MetaNetX MNXR141027

33. UDP-N-acetylmuramoyl-L-alanine synthetase (UAMAS), EC 6.3.2.8
   L-Alanine + ATP + UDP-N-acetylmuramate → ADP + H+ + Phosphate + UDP-N-acetylmuramoyl-L-alanine  (cytosol)
   Genes: k141_144_5 or k141_144_8
   Rhea 23372, 23373; KEGG R03193; MetaNetX MNXR141024

34. UDP-N-acetylmuramoyl-L-alanyl-D-glutamate synthetase (UAMAGS), EC 6.3.2.9
   ATP + D-Glutamate + UDP-N-acetylmuramoyl-L-alanine → ADP + H+ + Phosphate + UDP-N-acetylmuramoyl-L-alanyl-D-glutamate  (cytosol)
   Genes: k141_144_8
   Rhea 16429, 16430; KEGG R02783; MetaNetX MNXR105038

35. UDP-N-acetylmuramoyl-L-alanyl-D-glutamyl-meso-2,6-diaminopimelate synthetase (UAAGDS), EC 6.3.2.13
   Meso-2,6-Diaminoheptanedioate + ATP + UDP-N-acetylmuramoyl-L-alanyl-D-glutamate → ADP + H+ + Phosphate + UDP-N-acetylmuramoyl-L-alanyl-D-gamma-glutamyl-meso-2,6-diaminopimelate  (cytosol)
   Genes: k141_144_10
   MetaNetX MNXR105013

36. UTP-glucose-1-phosphate uridylyltransferase (irreversible) (GALUi), EC 2.7.7.64, 2.7.7.9
   D-Glucose 1-phosphate + H+ + UTP → Diphosphate + UDPglucose  (cytosol)
   Genes: k141_30_48 or k141_7_134
   Rhea 19889, 19890; KEGG R00289; MetaNetX MNXR143121

37. Glutamine-fructose-6-phosphate transaminase (GF6PTA), EC 2.6.1.16
   D-Fructose 6-phosphate + L-Glutamine → D-Glucosamine 6-phosphate + L-Glutamate  (cytosol)
   Genes: k141_30_59
   MetaNetX MNXR100107

38. Phosphoglucosamine mutase (PGAMT), EC 5.4.2.10
   D-Glucosamine 1-phosphate ⇌ D-Glucosamine 6-phosphate  (cytosol)
   Genes: k141_52_102 or k141_7_5
   Rhea 23424, 23425; KEGG R02060; MetaNetX MNXR102526

39. Glutamate racemase (GLUR), EC 5.1.1.3
   D-Glutamate ⇌ L-Glutamate  (cytosol)
   Genes: k141_91_6
   Rhea 12813, 12814; KEGG R00260; MetaNetX MNXR100288

40. Mannose-1-phosphate guanylyltransferase (GDP) (MAN1PT2), EC 2.7.7.22
   GDP + H+ + D-Mannose 1-phosphate → GDP-D-mannose + Phosphate  (cytosol)
   Genes: k141_121_61 or k141_25_5 or k141_30_33
   Rhea 12905, 12906; KEGG R00883; MetaNetX MNXR101376

41. Myo-inositol 1-phosphatase (MI1PP), EC 3.1.3.25
   H2O + 1D-myo-Inositol 1-phosphate → Myo-Inositol + Phosphate  (cytosol)
   Genes: k141_25_39
   Rhea 27670, 27671; KEGG R01185; MetaNetX MNXR101570

42. Undecaprenyl-diphosphatase (UDCPDP)
   H2O + Undecaprenyl diphosphate → H+ + Phosphate + Undecaprenyl phosphate  (cytosol)
   Genes: k141_104_24 or k141_47_97
   Rhea 17069, 17070; MetaNetX MNXR105042

43. Undecaprenyl-diphosphatase (periplasm) (UDCPDPex)
   H2O + Undecaprenyl diphosphate → H+ + Phosphate + Undecaprenyl phosphate  (extracellular space)
   Genes: k141_47_97
   Rhea 17069, 17070; MetaNetX MNXR105042